Pantothenate and CoA biosynthesis in Meiothermus silvanus (strain ATCC 700542 / DSM 9946 / VI-R2)
Subsystem of Path2Models BMID000000141129, a genome-scale metabolic model of Meiothermus silvanus (strain ATCC 700542 / DSM 9946 / VI-R2). It holds 18 reactions and 25 genes.
The model assigns no subsystems; reactions are grouped by the KEGG pathway of their KEGG reaction, so a group may be only a fragment of its pathway. Arrows are two-way because the pipeline did not curate directions.

reaction | equation | compartment | EC | gene rule | PMID
MNXR392_i: pyruvate:pyruvate acetaldehydetransferase (decarboxylating) | H(+) + 2 pyruvate <-> CO(2) + 2-acetyllactate | intracellular | 2.2.1.6, 4.1.3.18 | Mesil_2144 or Mesil_2145 or MetaCyc_GJ9Q_2183_MONOMER or MetaCyc_GJ9Q_2184_MONOMER | -
MNXR3145_i: 2,3-Dihydroxy-3-methylbutanoate:NADP+ oxidoreductase (isomerizing) | H(+) + 2-acetyllactate + NADPH <-> NADP(+) + 2,3-dihydroxy-3-methylbutanoate | intracellular | 1.1.1.86 | Mesil_2142 or MetaCyc_GJ9Q_2181_MONOMER | -
MNXR1535_i: 2,3-Dihydroxy-3-methylbutanoate hydro-lyase | 2,3-dihydroxy-3-methylbutanoate <-> H2O + 3-methyl-2-oxobutanoate | intracellular | 4.2.1.9 | Mesil_1599 or MetaCyc_GJ9Q_1628_MONOMER | -
MNXR32586_i: L-Valine:2-oxoglutarate aminotransferase | 3-methyl-2-oxobutanoate + L-glutamate <-> L-valine zwitterion + 2-oxoglutarate | intracellular | 2.6.1.42, 2.6.1.6 | Mesil_0041 or Mesil_0662 or MetaCyc_GJ9Q_42_MONOMER | -
MNXR1810_i: 5,6-Dihydrouracil:NADP+ oxidoreductase | H(+) + uracil + NADPH <-> NADP(+) + 5,6-dihydrouracil | intracellular | 1.3.1.1, 1.3.1.2 | MetaCyc_GJ9Q_2147_MONOMER | -
MNXR1580_i: 5,6-Dihydrouracil amidohydrolase | H2O + 5,6-dihydrouracil <-> H(+) + N-carbamoyl-beta-alaninate | intracellular | 3.5.2.2 | Mesil_2106 or MetaCyc_GJ9Q_2145_MONOMER | -
MNXR5290_i: N-Carbamoyl-beta-alanine amidohydrolase | 2 H(+) + H2O + N-carbamoyl-beta-alaninate <-> CO(2) + beta-alanine zwitterion + NH4(+) | intracellular | 3.5.1.6 | MetaCyc_GJ9Q_2497_MONOMER | -
MNXR4382_i: N-[(R)-4'-Phosphopantothenoyl]-L-cysteine carboxy-lyase | H(+) + N-[(R)-4-phosphonatopantothenoyl]-L-cysteinate <-> CO(2) + D-pantetheine 4'-phosphate | intracellular | 4.1.1.36 | Mesil_0360 or MetaCyc_GJ9Q_367_MONOMER | -
MNXR5843_i: ATP:pantothenate 4'-phosphotransferase | H(+) + D-pantetheine 4'-phosphate + ADP <-> pantetheine + ATP | intracellular | 2.7.1.33, 2.7.1.34 | Mesil_0359 or Mesil_0613 | -
MNXR4514_i: ATP:pantetheine-4'-phosphate adenylyltransferase | H(+) + ATP + D-pantetheine 4'-phosphate <-> diphosphate(3-) + 3'-dephospho-CoA(2-) | intracellular | 2.7.7.3 | Mesil_2081 or MetaCyc_GJ9Q_2119_MONOMER | -
MNXR1772_i: ATP:dephospho-CoA 3'-phosphotransferase | H(+) + CoA + ADP <-> ATP + 3'-dephospho-CoA(2-) | intracellular | 2.7.1.24 | Mesil_2215 or MetaCyc_GJ9Q_2256_MONOMER | -
MNXR1773_i: Dephospho-CoA nucleotidohydrolase | H2O + 3'-dephospho-CoA(2-) <-> 2 H(+) + AMP + D-pantetheine 4'-phosphate | intracellular | 3.6.1.9 | Mesil_2081 | -
MNXR35616_i: [Acyl-carrier-protein] 4'-pantetheine-phosphohydrolase | H2O + holo-[acyl-carrier protein] <-> apo-[acyl-carrier protein] + D-pantetheine 4'-phosphate | intracellular | 3.1.4.14 | - | -
MNXR35618_i: CoA:apo-[acyl-carrier-protein] pantetheinephosphotransferase | CoA + apo-[acyl-carrier protein] <-> adenosine 3',5'-bisphosphate + holo-[acyl-carrier protein] | intracellular | 2.7.8.-, 2.7.8.7 | Mesil_1327 or MetaCyc_GJ9Q_1348_MONOMER | -
MNXR4401_i: (R)-4'-Phosphopantothenate:L-cysteine ligase | H(+) + diphosphate(3-) + AMP + N-[(R)-4-phosphonatopantothenoyl]-L-cysteinate <-> ATP + (R)-4'-phosphopantothenate + L-cysteine zwitterion | intracellular | 6.3.2.5 | Mesil_0360 | -
MNXR4400_i: (R)-4'-Phosphopantothenate:L-cysteine ligase | (R)-4'-phosphopantothenate + L-cysteine zwitterion + CTP(3-) <-> H(+) + diphosphate(3-) + CMP + N-[(R)-4-phosphonatopantothenoyl]-L-cysteinate | intracellular | 6.3.2.5 | Mesil_0360 or MetaCyc_GJ9Q_367_MONOMER | -
MNXR15661_i: ATP:pantothenate 4'-phosphotransferase | H(+) + N-[(R)-4-phosphonatopantothenoyl]-L-cysteinate + ADP <-> ATP + N-[(R)-pantothenoyl]-L-cysteinate | intracellular | 2.7.1.33 | Mesil_0359 or Mesil_0613 | -
MNXR4362_i: ATP:pantothenate 4'-phosphotransferase | H(+) + (R)-4'-phosphopantothenate + ADP <-> ATP + (R)-pantothenate | intracellular | 2.7.1.33 | Mesil_0359 or Mesil_0613 | -